SRR9220699.asm1 (Gibbons-Lab/2021_microbiome_course_data): One carbon pool by folate
Organism: an organism or community that the file does not name
3 reactions and 2 genes.
The model file names no subsystems; reactions are grouped by the subsystem or pathway that their identifiers have in BiGG, VMH, KEGG or MetaCyc, so a group may be only a fragment of its pathway.

- 7,8-Dihydrofolate + H+ + NADH -> NAD+ + 5,6,7,8-Tetrahydrofolate in the cytosol. Dihydrofolate reductase (NAD+) (EC 1.5.1.3), encoded by k141_51_47.
- S Aminomethyldihydrolipoylprotein CH6NS2X + 5,6,7,8-Tetrahydrofolate -> Dihydrolipolprotein H2S2X + 5,10-Methylenetetrahydrofolate + Ammonium in the cytosol. Glycine cleavage complex (EC 2.1.2.10), no gene assigned.
- N1-(5-Phospho-D-ribosyl)glycinamide + H2O + 5,10-Methenyltetrahydrofolate -> N2-Formyl-N1-(5-phospho-D-ribosyl)glycinamide + 2 H+ + 5,6,7,8-Tetrahydrofolate in the cytosol. FGFT_1, encoded by k141_49_45.